Lactobacillus acetotolerans strain UBA4984 (Tjmoutinho/Lactobacillus): Porphyrin and chlorophyll metabolism
Organism: Lactobacillus acetotolerans
24 reactions and 1 gene.
The model file names no subsystems; reactions are grouped by the subsystem or pathway that their identifiers have in BiGG, VMH, KEGG or MetaCyc, so a group may be only a fragment of its pathway.

- ATP + L-Glutamate + tRNA-Glu → PPi + AMP + H+ + L-Glutamyl-tRNA-Glu in the cytosol. L-Glutamate:tRNA(Glu) ligase (AMP-forming) (EC 6.1.1.17, 6.1.1.24), encoded by 1600_._12_._peg_._385.
- NADP + Cobalt-precorrin 6B → NADPH + H+ + Cobalt-precorrin 6 in the cytosol. precorrin-6A reductase (EC 1.3.1.54), no gene assigned.
- Heme + 2 H+ → Protoporphyrin + Fe2+ in the cytosol. protoheme ferro-lyase (protoporphyrin-forming) (EC 4.99.1.1), no gene assigned.
- 6 H2O + 2 Protoporphyrin → 3 O2 + 2 ProtoporphyrinogenIX in the cytosol. Protoporphyrinogen-IX:oxygen oxidoreductase (EC 1.3.3.4), no gene assigned.
- 2 H2O + 2 CO2 + ProtoporphyrinogenIX → O2 + 2 H+ + CoproporphyrinogenIII in the cytosol. Coproporphyrinogen:oxygen oxidoreductase(decarboxylating) (EC 1.3.3.3), no gene assigned.
- 4 CO2 + CoproporphyrinogenIII → 4 H+ + UroporphyrinogenIII in the cytosol. Uroporphyrinogen-III carboxy-lyase (EC 4.1.1.37), no gene assigned.
- 2 S-Adenosyl-L-methionine + UroporphyrinogenIII → 2 S-Adenosyl-homocysteine + H+ + Precorrin 2 in the cytosol. S-Adenosyl-L-methionine:uroporphyrin-III C-methyltransferase (EC 2.1.1.107), no gene assigned.
- S-Adenosyl-homocysteine + H+ + Cobalt-precorrin 5 → S-Adenosyl-L-methionine + Cobalt-precorrin 4 in the cytosol. cobalt-precorrin-4 methyltransferase (EC 2.1.1.133), no gene assigned.
- S-Adenosyl-homocysteine + Cobalt-precorrin 4 → S-Adenosyl-L-methionine + Cobalt-precorrin 3 in the cytosol. precorrin-3B C17-methyltransferase (EC 2.1.1.131), no gene assigned.
- NAD + Precorrin 2 → NADH + 2 H+ + Sirohydrochlorin in the cytosol. S-Adenosyl-L-methionine:uroporphyrin-III C-methyltransferase (EC 1.3.1.76), no gene assigned.
- Sirohydrochlorin + Fe2+ → 2 H+ + Siroheme in the cytosol. S-Adenosyl-L-methionine:uroporphyrin-III C-methyltransferase (EC 4.99.1.4), no gene assigned.
- 2 ADP + 2 Phosphate + 2 L-Glutamate + 2 H+ + Cob(II)yrinate diamide → 2 H2O + 2 ATP + 2 L-Glutamine + Cobyrinate in the cytosol. cobyrinate:L-glutamine amido-ligase (ADP-forming) (EC 6.3.5.11), no gene assigned.
- Cobyrinate → 2 H+ + Cobalt-precorrin 8 in the cytosol. precorrin-8X methylmutase (EC 5.4.1.2, 5.4.99.60), no gene assigned.
- 2 H+ + Cobalt-precorrin 2 → Co2+ + Sirohydrochlorin in the cytosol. sirohydrochlorin cobalt-lyase (EC 4.99.1.3), no gene assigned.
- 2 H2O + 4 fe3 → O2 + 4 H+ + 4 Fe2+ in the cytosol. Fe(II):oxygen oxidoreductase (EC 1.16.3.1), no gene assigned.
- ATP + H+ + Cobinamide → Triphosphate + Adenosyl cobinamide in the cytosol. ATP:cobinamide Cobeta-adenosyltransferase (EC 2.5.1.17), no gene assigned.
- Triphosphate + Adenosyl cobyrinate diamide → ATP + H+ + Cob(I)yrinate diamide in the cytosol. ATP:cob(I)yrinic acid-a,c-diamide Cobeta-adenosyltransferase (EC 2.5.1.17), no gene assigned.
- ATP + Adenosyl cobinamide → ADP + H+ + Adenosyl cobinamide phosphate in the cytosol. Adenosyl cobinamide kinase (EC 2.7.1.156), no gene assigned.
- GTP + Adenosyl cobinamide phosphate → PPi + H+ + Adenosylcobinamide-GDP in the cytosol. Adenosyl cobinamide phosphate guanyltransferase (EC 2.7.7.62), no gene assigned.
- alpha-Ribazole + Adenosylcobinamide-GDP → H+ + GMP + Calomide in the cytosol. Adenosylcobalamin 5'-phosphate synthase (EC 2.7.8.26), no gene assigned.
- H2O + Adenosyl cobinamide → 1-Aminopropan-2-ol + Adenosylcobyric acid in the cytosol. adenosylcobinamide amidohydrolase (EC 3.5.1.90), no gene assigned.
- 4 ADP + 4 Phosphate + 4 L-Glutamate + 4 H+ + Adenosylcobyric acid → 4 H2O + 4 ATP + 4 L-Glutamine + Adenosyl cobyrinate diamide in the cytosol. adenosylcobyric acid synthase (glutamine-hydrolysing) (EC 6.3.5.10), no gene assigned.
- Nicotinate ribonucleotide + Dimethylbenzimidazole → H+ + Niacin + alpha-Ribazole 5'-phosphate in the cytosol. Nicotinate-nucleotide:dimethylbenzimidazole phospho-D-ribosyltransferase (EC 2.4.2.21), no gene assigned.
- H2O + alpha-Ribazole 5'-phosphate → Phosphate + alpha-Ribazole in the cytosol. alpha-ribazole 5-phosphate phosphatase (EC 3.1.3.73), no gene assigned.